iCN718 strain model 696749.3: ASN transport
Organism: Acinetobacter baumannii strain 696749.3
3 reactions.

1. L asparagine reversible transport via proton symport
   L-Asparagine [extracellular space] + H+ [extracellular space] => L-Asparagine [cytosol] + H+ [cytosol]

2. L-asparagine transport via ABC system
   L-Asparagine [extracellular space] + ATP C10H12N5O13P3 [cytosol] + H2O [cytosol] => ADP C10H12N5O10P2 [cytosol] + L-Asparagine [cytosol] + H+ [cytosol] + Phosphate [cytosol]

3. L-asparagine transport in via sodium symport
   L-Asparagine [extracellular space] + Sodium [extracellular space] => L-Asparagine [cytosol] + Sodium [cytosol]